Caffeine metabolism in Cronobacter sakazakii 701
Subsystem of AGORA2 Cronobacter sakazakii 701, a genome-scale metabolic model of Cronobacter sakazakii 701, version 2.01. It holds 4 reactions and 1 gene.

- H2O + O2 + Paraxanthine → 1,7-Dimethyluric acid + Hydrogen peroxide in the cytosol. 1,7-dimethylxanthine:oxygen oxidoreductase, encoded by WP_044594788.1.
- 1-Methylxanthine + H2O + O2 → 1-Methyluric acid + Hydrogen peroxide in the cytosol. 1-methylxanthine:oxygen oxidoreductase, encoded by WP_044594788.1.
- 3,7-Dimethylxanthine + H2O + O2 → 3,7-Dimethyluric acid + Hydrogen peroxide in the cytosol. 3,7-dimethylxanthine:oxygen oxidoreductase, encoded by WP_044594788.1.
- 7-Methylxanthine + H2O + O2 → 7-Methyluric acid + Hydrogen peroxide in the cytosol. 7-methylxanthine:oxygen oxidoreductase, encoded by WP_044594788.1.